Pantothenate and CoA biosynthesis in Ligilactobacillus salivarius
Subsystem of Lactobacillus salivarius strain KLF003 (Tjmoutinho/Lactobacillus), a genome-scale metabolic model of Ligilactobacillus salivarius. It holds 11 reactions and 6 genes.
The model file names no subsystems; reactions are grouped by the subsystem or pathway that their identifiers have in BiGG, VMH, KEGG or MetaCyc, so a group may be only a fragment of its pathway.

1. ATP:pantothenate 4'-phosphotransferase (rxn12510_c), EC 2.7.1.33
   ATP + PAN <-> ADP + H+ + 4-phosphopantothenate  (cytosol)
   Genes: 1624__SBML_DOTXSBML_DOT__peg_._847 or 1624__SBML_DOTXSBML_DOT__peg_._847

2. (R)-4'-Phosphopantothenate:L-cysteine ligase (rxn09177_c), EC 6.3.2.5
   CTP + L-Cysteine + 4-phosphopantothenate -> PPi + CMP + 2 H+ + (R)-4'-Phosphopantothenoyl-L-cysteine  (cytosol)
   Genes: 1624__SBML_DOTXSBML_DOT__peg_._1805

3. ATP:pantothenate 4'-phosphotransferase (rxn03047_c), EC 2.7.1.33
   ATP + N-Pantothenoylcysteine <-> ADP + H+ + (R)-4'-Phosphopantothenoyl-L-cysteine  (cytosol)
   Genes: 1624__SBML_DOTXSBML_DOT__peg_._847

4. N-[(R)-4'-Phosphopantothenoyl]-L-cysteine carboxy-lyase (rxn02341_c), EC 4.1.1.36
   H+ + (R)-4'-Phosphopantothenoyl-L-cysteine -> CO2 + Phosphopantetheine  (cytosol)
   Genes: 1624__SBML_DOTXSBML_DOT__peg_._1805 and 1624__SBML_DOTXSBML_DOT__peg_._1805

5. ATP:pantetheine-4'-phosphate adenylyltransferase (rxn02175_c), EC 2.7.7.3
   ATP + Phosphopantetheine <-> PPi + Dephospho-CoA  (cytosol)
   Genes: 1624__SBML_DOTXSBML_DOT__peg_._1755

6. ATP:dephospho-CoA 3'-phosphotransferase (rxn00100_c), EC 2.7.1.24
   ATP + Dephospho-CoA -> ADP + CoA + H+  (cytosol)
   Genes: 1624__SBML_DOTXSBML_DOT__peg_._1418

7. ATP:pantothenate 4'-phosphotransferase (rxn02128_c), EC 2.7.1.33, 2.7.1.34
   ATP + Pantetheine <-> ADP + H+ + Phosphopantetheine  (cytosol)
   Genes: 1624__SBML_DOTXSBML_DOT__peg_._847

8. (R)-4'-Phosphopantothenate:L-cysteine ligase (rxn12512_c), EC 6.3.2.5, 6.3.2.51
   ATP + L-Cysteine + 4-phosphopantothenate -> PPi + AMP + 2 H+ + (R)-4'-Phosphopantothenoyl-L-cysteine  (cytosol)
   Genes: 1624__SBML_DOTXSBML_DOT__peg_._1805

9. (R)-Pantoate:NADP+ 2-oxidoreductase (rxn01790_c), EC 1.1.1.169
   NADP + Pantoate <-> NADPH + H+ + 2-Dehydropantoate  (cytosol)
   Genes: 1624__SBML_DOTXSBML_DOT__peg_._1964 or 1624__SBML_DOTXSBML_DOT__peg_._1964

10. 5,10-Methylenetetrahydrofolate:3-methyl-2-oxobutanoate hydroxymethyltransferase (rxn00912_c), EC 2.1.2.11
   H2O + 3-Methyl-2-oxobutanoate + 5-10-Methylenetetrahydrofolate <-> Tetrahydrofolate + 2-Dehydropantoate  (cytosol)
   Genes: 1624__SBML_DOTXSBML_DOT__peg_._1517

11. CoA:apo-[acyl-carrier-protein] pantetheinephosphotransferase (rxn06023_c), EC 2.7.8.-, 2.7.8.7
   CoA + apo-ACP -> Adenosine 3-5-bisphosphate + ACP  (cytosol)